Recon2.v04 (opencobra/cobratoolbox): Transport, extracellular (part 6 of 10)
Organism: Homo sapiens
1550 reactions and 255 genes.

reaction | equation | compartment | EC | gene rule | PMID
r1834: Y+LAT2 Utilized transport | Sodium [extracellular space] + L-threonine [cytosol] + L-proline [extracellular space] -> Sodium [cytosol] + L-threonine [extracellular space] + L-proline [cytosol] | several | - | SLC7A6 | 14770309, 14770310
r1877: Y+LAT2 Utilized transport | Sodium [extracellular space] + L-threonine [extracellular space] + L-proline [cytosol] -> Sodium [cytosol] + L-threonine [cytosol] + L-proline [extracellular space] | several | - | SLC7A6 | 14770309, 14770310
PROt4_2_r: Proline transport (sodium symport) (2:1) | 2 Sodium [extracellular space] + L-proline [extracellular space] <-> 2 Sodium [cytosol] + L-proline [cytosol] | several | - | SLC6A7 | 12719981
ASPPROASCT1: aspartate intake by system ASCT-1 transporter | Sodium [extracellular space] + L-aspartate(1-) [extracellular space] + L-proline [cytosol] -> Sodium [cytosol] + L-aspartate(1-) [cytosol] + L-proline [extracellular space] | several | - | SLC1A4 | 14502423, 11824937
ASPte: diffusion of aspartate into blood | L-aspartate(1-) [cytosol] -> L-aspartate(1-) [extracellular space] | several | - | - | -
ASPt6: L-aspartate transport via Na, H symport and K antiport | H+ [extracellular space] + 3 Sodium [extracellular space] + potassium [cytosol] + L-aspartate(1-) [extracellular space] -> H+ [cytosol] + 3 Sodium [cytosol] + L-aspartate(1-) [cytosol] + potassium [extracellular space] | several | - | (SLC1A6) or (SLC1A1) or (SLC1A3) or (SLC1A2) or (SLC1A7) | 14530974
HKt: H+/K+ gastric/non-gastric P-ATPase and ABC ATPase | H2O [cytosol] + ATP [cytosol] + potassium [extracellular space] -> ADP [cytosol] + phosphate [cytosol] + H+ [extracellular space] + potassium [cytosol] | several | 3.6.3.10 | ATP4A and ATP4B | 2160952, 7900835
ASPDt6: D-aspartate transport via Na, H symport and K antiport | H+ [extracellular space] + 3 Sodium [extracellular space] + D-aspartate(1-) [extracellular space] + potassium [cytosol] -> H+ [cytosol] + 3 Sodium [cytosol] + D-aspartate(1-) [cytosol] + potassium [extracellular space] | several | - | (SLC1A6) or (SLC1A1) or (SLC1A3) or (SLC1A2) or (SLC1A7) | 14530974
ASPDTDe: D-aspartate transport, extracellular | D-aspartate(1-) [cytosol] <-> D-aspartate(1-) [extracellular space] | several | - | - | -
NaKt: Na+/K+ exchanging ATPase | H2O [cytosol] + ATP [cytosol] + Sodium [cytosol] + potassium [extracellular space] -> ADP [cytosol] + H+ [cytosol] + phosphate [cytosol] + Sodium [extracellular space] + potassium [cytosol] | several | 3.6.3.9 | (ATP1B1 and ATP1A3) or (ATP1A2 and ATP1B4) or (ATP1B3 and ATP1A1) or (ATP1B1 and ATP1A4) or (ATP1B2 and ATP1A3) or (ATP1B2 and ATP1A1) or (ATP1B2 and ATP1A2) or (ATP1B1 and ATP1A1) or (ATP1B4 and ATP1A1) or (ATP1A4 and ATP1B4) or (ATP1B1 and ATP1A2) | 10456317, 8833915, 9159180
GLUt6: Glutamate transport via Na, H symport and K antiport | H+ [extracellular space] + 3 Sodium [extracellular space] + potassium [cytosol] + L-glutamate(1-) [extracellular space] -> H+ [cytosol] + 3 Sodium [cytosol] + L-glutamate(1-) [cytosol] + potassium [extracellular space] | several | - | (SLC1A6) or (SLC1A1) or (SLC1A3) or (SLC1A2) or (SLC1A7) | 14530974
CYSTGLUex: L-cystine/L-glutamate exchanger | L-glutamate(1-) [cytosol] + L-cystine [extracellular space] -> L-cystine [cytosol] + L-glutamate(1-) [extracellular space] | several | - | SLC7A11 and SLC3A2 | 14770310
r1144: Major Facilitator(MFS) TCDB:2.A.18.6.3 | Sodium [extracellular space] + L-glutamate(1-) [extracellular space] -> Sodium [cytosol] + L-glutamate(1-) [cytosol] | several | - | SLC38A3 | 10823827
GLUVESSEC: L-glutamate secretion via secretory vesicle (ATP driven) | H2O [cytosol] + ATP [cytosol] + L-glutamate(1-) [cytosol] -> ADP [cytosol] + H+ [cytosol] + phosphate [cytosol] + L-glutamate(1-) [extracellular space] | several | 3.6.3.21 | (SLC17A6) or (SLC17A8) or (SLC17A7) | 11432869, 12811560, 15383652
GLUPROASCT1: glutamate intake by system ASCT-1 transporter | Sodium [extracellular space] + L-glutamate(1-) [extracellular space] + L-proline [cytosol] -> Sodium [cytosol] + L-glutamate(1-) [cytosol] + L-proline [extracellular space] | several | - | SLC1A4 | 14502423, 11824937
OROTGLUt: Orotate-Glutamate Antiport | L-glutamate(1-) [cytosol] + Orotate [extracellular space] <-> L-glutamate(1-) [extracellular space] + Orotate [cytosol] | several | - | SLC22A7 | -
r0839: Postulated transport reaction | Orotate [extracellular space] <-> Orotate [cytosol] | several | - | - | 7419607
PROIMINOtc: transport of L-Proline by the apical IMINO amino acid transporters in kidney and intestine | 2 Sodium [extracellular space] + Chloride [extracellular space] + L-proline [extracellular space] -> 2 Sodium [cytosol] + Chloride [cytosol] + L-proline [cytosol] | several | - | SLC6A20 and CLTRN | 19657969, 15632147, 18195088, 18400692, 16052352
PRO1x: L-ProlineNAD+ 5-oxidoreductase | NAD+ + L-proline -> 2 H+ + NADH + 1-Pyrroline-5-carboxylate | cytosol | 1.5.1.2 | PRODH2 | 11458019
NCKt: Na+/Ca2+-K+ exchange | 4 Sodium [cytosol] + potassium [extracellular space] + calcium(2+) [extracellular space] <-> 4 Sodium [extracellular space] + potassium [cytosol] + calcium(2+) [cytosol] | several | - | (SLC24A4) or (SLC24A3) or (SLC24A1) or (SLC24A4) or (SLC24A2) or (SLC24A4) | 10484410, 10662833, 11294880, 12379639, 14770312, 9478004
CAATPS: Ca ATPase | H2O [cytosol] + ATP [cytosol] + calcium(2+) [cytosol] -> ADP [cytosol] + phosphate [cytosol] + H+ [extracellular space] + calcium(2+) [extracellular space] | several | 3.6.3.6 | (ATP2B3) or (ATP2B2) or (ATP2B1) or (ATP2B4) | 7876199, 8396145
CAt7r: calcium / sodium antiporter (1:3), reversible | 3 Sodium [extracellular space] + calcium(2+) [cytosol] <-> 3 Sodium [cytosol] + calcium(2+) [extracellular space] | several | - | (SLC8A3) or (SLC8A3) or (SLC8A3) or (SLC8A1) or (SLC8A3) or (SLC8A3) or (SLC8A2) or (SLC8A3) | 12406570, 2484986
NCNt: Na+/Ca2+-NH4+ exchange | 4 Sodium [cytosol] + Ammonium [extracellular space] + calcium(2+) [extracellular space] <-> Ammonium [cytosol] + 4 Sodium [extracellular space] + calcium(2+) [cytosol] | several | - | (SLC24A1) or (SLC24A2) | 10484410, 10662833, 11294880, 12379639, 14770312, 9478004
SRTNt6_2_r: Seratonin reversible transport in via sodium symport/potassium antiport (1:2) | 2 Sodium [extracellular space] + 2 potassium [cytosol] + serotonin(1+) [extracellular space] <-> 2 Sodium [cytosol] + serotonin(1+) [cytosol] + 2 potassium [extracellular space] | several | - | SLC6A4 | 12719981
KHte | H+ [cytosol] + potassium [extracellular space] <-> H+ [extracellular space] + potassium [cytosol] | several | - | - | -
r1492: Utilized transport | potassium [cytosol] -> potassium [extracellular space] | several | 6.2.1.3 | (KCNJ8 or KCNJ11) and (ABCC8 or ABCC9) | 8584017
SRTNtu: Serotonin uniport | serotonin(1+) [extracellular space] <-> serotonin(1+) [cytosol] | several | - | (SLC22A1) or (SLC22A2) or (SLC22A2) | 12883891
r1143: Major Facilitator(MFS) TCDB:2.A.18.6.3 | Sodium [extracellular space] + L-aspartate(1-) [extracellular space] -> Sodium [cytosol] + L-aspartate(1-) [cytosol] | several | - | SLC38A3 | 10823827
r1615: Amino Acid-Polyamine-Organocation (APC) TCDB:2.A.3.8.1 | L-threonine [cytosol] + L-tryptophan [extracellular space] <-> L-threonine [extracellular space] + L-tryptophan [cytosol] | several | - | SLC7A5 | 14770309, 14770310
THRt4: L-threonine  via sodium symport | Sodium [extracellular space] + L-threonine [extracellular space] -> Sodium [cytosol] + L-threonine [cytosol] | several | - | (SLC6A14) or (SLC38A1) or (SLC38A2) or ((SLC6A19) and (CLTRN or ACE2)) | 10747860, 10891391, 10930503, 11325958
r1632: Amino Acid-Polyamine-Organocation (APC) TCDB:2.A.3.8.1 | L-threonine [cytosol] + L-tyrosine [extracellular space] <-> L-threonine [extracellular space] + L-tyrosine [cytosol] | several | - | SLC7A5 | 14770309, 14770310
r1657: Amino Acid-Polyamine-Organocation (APC) TCDB:2.A.3.8.1 | L-threonine [cytosol] + L-valine [extracellular space] <-> L-threonine [extracellular space] + L-valine [cytosol] | several | - | SLC7A5 | 14770309, 14770310
r1872: Y+LAT2 Utilized transport | Sodium [extracellular space] + L-threonine [extracellular space] + L-tryptophan [cytosol] -> Sodium [cytosol] + L-threonine [cytosol] + L-tryptophan [extracellular space] | several | - | SLC7A6 | 14770309, 14770310
r1759: Y+LAT2 Utilized transport | Sodium [extracellular space] + L-threonine [cytosol] + L-tryptophan [extracellular space] -> Sodium [cytosol] + L-threonine [extracellular space] + L-tryptophan [cytosol] | several | - | SLC7A6 | 14770309, 14770310
r1874: Y+LAT2 Utilized transport | Sodium [extracellular space] + L-threonine [extracellular space] + L-tyrosine [cytosol] -> Sodium [cytosol] + L-threonine [cytosol] + L-tyrosine [extracellular space] | several | - | SLC7A6 | 14770309, 14770310
r1789: Y+LAT2 Utilized transport | Sodium [extracellular space] + L-threonine [cytosol] + L-tyrosine [extracellular space] -> Sodium [cytosol] + L-threonine [extracellular space] + L-tyrosine [cytosol] | several | - | SLC7A6 | 14770309, 14770310
r1879: Y+LAT2 Utilized transport | Sodium [extracellular space] + L-threonine [extracellular space] + L-valine [cytosol] -> Sodium [cytosol] + L-threonine [cytosol] + L-valine [extracellular space] | several | - | SLC7A6 | 14770309, 14770310
r1864: Y+LAT2 Utilized transport | Sodium [extracellular space] + L-threonine [cytosol] + L-valine [extracellular space] -> Sodium [cytosol] + L-threonine [extracellular space] + L-valine [cytosol] | several | - | SLC7A6 | 14770309, 14770310
r2534: Major Facilitator(MFS) TCDB:2.A.1.44.1 | L-threonine [extracellular space] <-> L-threonine [cytosol] | several | - | SLC43A1 | 10049700, 10574970, 11389679, 11557028, 11564694, 12824232, 12930836, 14574404, 16288981, 911815
r2005: Amino Acid-Polyamine-Organocation (APC) TCDB:2.A.3.8.15 | L-threonine [cytosol] + L-lysinium(1+) [extracellular space] -> L-threonine [extracellular space] + L-lysinium(1+) [cytosol] | several | - | SLC7A9 | 14770309, 14770310
THRATB0tc: Transport of L-Threonine into the intestinal cells by ATB0 transporter | 2 Sodium [extracellular space] + L-threonine [extracellular space] + Chloride [extracellular space] -> 2 Sodium [cytosol] + L-threonine [cytosol] + Chloride [cytosol] | several | - | SLC6A14 | 18195088
VALtec: L-valine transport via diffusion (extracellular to cytosol) | L-valine [extracellular space] <-> L-valine [cytosol] | several | - | (SLC43A1) or (SLC43A2) | 12930836, 14624363, 15659399
r1614: Amino Acid-Polyamine-Organocation (APC) TCDB:2.A.3.8.1 | L-tryptophan [extracellular space] + L-valine [cytosol] <-> L-valine [extracellular space] + L-tryptophan [cytosol] | several | - | SLC7A5 | 14770309, 14770310
TRPt: L-tryptophan transport | L-tryptophan [extracellular space] <-> L-tryptophan [cytosol] | several | - | SLC36A4 or SLC16A10 | 11827462
r1609: Amino Acid-Polyamine-Organocation (APC) TCDB:2.A.3.8.1 | L-tryptophan [extracellular space] + L-tyrosine [cytosol] <-> L-tyrosine [extracellular space] + L-tryptophan [cytosol] | several | - | SLC7A5 | 14770309, 14770310
r1782: Y+LAT2 Utilized transport | Sodium [extracellular space] + L-tyrosine [extracellular space] + L-tryptophan [cytosol] -> Sodium [cytosol] + L-tryptophan [extracellular space] + L-tyrosine [cytosol] | several | - | SLC7A6 | 14770309, 14770310
TRPt4: L-tryptophan transport in via sodium symport | Sodium [extracellular space] + L-tryptophan [extracellular space] -> Sodium [cytosol] + L-tryptophan [cytosol] | several | - | (SLC6A14) or ((SLC6A19) and (CLTRN or ACE2)) | 11133652, 12719981
r1857: Y+LAT2 Utilized transport | Sodium [extracellular space] + L-valine [extracellular space] + L-tryptophan [cytosol] -> Sodium [cytosol] + L-tryptophan [extracellular space] + L-valine [cytosol] | several | - | SLC7A6 | 14770309, 14770310
r1753: Y+LAT2 Utilized transport | Sodium [extracellular space] + L-tryptophan [extracellular space] + L-tyrosine [cytosol] -> Sodium [cytosol] + L-tyrosine [extracellular space] + L-tryptophan [cytosol] | several | - | SLC7A6 | 14770309, 14770310
TYRt: L-tyrosine transport | L-tyrosine [extracellular space] <-> L-tyrosine [cytosol] | several | - | SLC16A10 | 11827462
r1631: Amino Acid-Polyamine-Organocation (APC) TCDB:2.A.3.8.1 | L-tyrosine [extracellular space] + L-valine [cytosol] <-> L-valine [extracellular space] + L-tyrosine [cytosol] | several | - | SLC7A5 | 14770309, 14770310
r1859: Y+LAT2 Utilized transport | Sodium [extracellular space] + L-valine [extracellular space] + L-tyrosine [cytosol] -> Sodium [cytosol] + L-tyrosine [extracellular space] + L-valine [cytosol] | several | - | SLC7A6 | 14770309, 14770310
TYRt4: L-tyrosine transport in via sodium symport | Sodium [extracellular space] + L-tyrosine [extracellular space] -> Sodium [cytosol] + L-tyrosine [cytosol] | several | - | (SLC6A14) or ((SLC6A19) and (CLTRN or ACE2)) | 11133652, 12719981
r1788: Y+LAT2 Utilized transport | Sodium [extracellular space] + L-tyrosine [extracellular space] + L-valine [cytosol] -> Sodium [cytosol] + L-valine [extracellular space] + L-tyrosine [cytosol] | several | - | SLC7A6 | 14770309, 14770310
VALt4: L-valine transport in via sodium symport | Sodium [extracellular space] + L-valine [extracellular space] -> Sodium [cytosol] + L-valine [cytosol] | several | - | (SLC6A14) or ((SLC6A19) and (CLTRN or ACE2)) | 11133652, 12719981
r1728: Y+LAT2 Utilized transport | Sodium [extracellular space] + L-serine [extracellular space] + L-valine [cytosol] -> Sodium [cytosol] + L-serine [cytosol] + L-valine [extracellular space] | several | - | SLC7A6 | 14770309, 14770310
r1855: Y+LAT2 Utilized transport | Sodium [extracellular space] + L-serine [cytosol] + L-valine [extracellular space] -> Sodium [cytosol] + L-serine [extracellular space] + L-valine [cytosol] | several | - | SLC7A6 | 14770309, 14770310
r2471: Major Facilitator(MFS) TCDB:2.A.18.8.1 | H+ [extracellular space] + L-serine [extracellular space] -> H+ [cytosol] + L-serine [cytosol] | several | - | SLC36A1 | 12748860
r2526: Major Facilitator(MFS) TCDB:2.A.1.44.1 | L-serine [extracellular space] <-> L-serine [cytosol] | several | - | SLC43A1 | 10049700, 10574970, 11389679, 11557028, 11564694, 12824232, 12930836, 14574404, 16288981, 911815
SERATB0tc: transport of L-Serine into the intestinal cells by ATB0 transporter | 2 Sodium [extracellular space] + L-serine [extracellular space] + Chloride [extracellular space] -> 2 Sodium [cytosol] + L-serine [cytosol] + Chloride [cytosol] | several | - | SLC6A14 | 18195088
r1758: Y+LAT2 Utilized transport | Sodium [extracellular space] + L-tryptophan [extracellular space] + L-valine [cytosol] -> Sodium [cytosol] + L-valine [extracellular space] + L-tryptophan [cytosol] | several | - | SLC7A6 | 14770309, 14770310
VALATB0tc: transport of L-Valine into the intestinal cells by ATB0 transporter | 2 Sodium [extracellular space] + Chloride [extracellular space] + L-valine [extracellular space] -> 2 Sodium [cytosol] + Chloride [cytosol] + L-valine [cytosol] | several | - | SLC6A14 | 18195088
r2004: Amino Acid-Polyamine-Organocation (APC) TCDB:2.A.3.8.15 | L-lysinium(1+) [extracellular space] + L-valine [cytosol] -> L-lysinium(1+) [cytosol] + L-valine [extracellular space] | several | - | SLC7A9 | 14770309, 14770310
VALLAT1tc: transport of L-Valine by LAT1 in association with 4F2hc, across the apical surface of the memebranes. | L-valine [extracellular space] + L-leucine [cytosol] -> L-leucine [extracellular space] + L-valine [cytosol] | several | - | SLC7A5 and SLC3A2 | 19035290, 12634921, 11901210, 10958334
VALPHELAT2tc: transport of L-Valine into the cell and efflux of L-Phenylalanine out of the cell by LAT2 on the basolateral surfaces of kidney and intestine. | L-valine [extracellular space] + L-phenylalanine [cytosol] -> L-phenylalanine [extracellular space] + L-valine [cytosol] | several | - | SLC7A8 and SLC3A2 | 10574970, 18195088
TYRATB0tc: transport of L-Tyrosine into the intestinal cells by ATB0 transporter | 2 Sodium [extracellular space] + Chloride [extracellular space] + L-tyrosine [extracellular space] -> 2 Sodium [cytosol] + Chloride [cytosol] + L-tyrosine [cytosol] | several | - | SLC6A14 | 18195088
TYRPHELAT2tc: transport of L-Tyrosine into the cell and efflux of L-Phenylalanine out of the cell by LAT2 on the basolateral surfaces of kidney and intestine. | L-tyrosine [extracellular space] + L-phenylalanine [cytosol] -> L-phenylalanine [extracellular space] + L-tyrosine [cytosol] | several | - | SLC7A8 and SLC3A2 | 10574970, 18195088
TRPATB0tc: transport of L-Tryptophan into the intestinal cells by ATB0 transporter | 2 Sodium [extracellular space] + Chloride [extracellular space] + L-tryptophan [extracellular space] -> 2 Sodium [cytosol] + Chloride [cytosol] + L-tryptophan [cytosol] | several | - | SLC6A14 | 18195088
METATB0tc: transport of L-Methionine into the intestinal cells by ATB0 transporter | 2 Sodium [extracellular space] + Chloride [extracellular space] + L-methionine [extracellular space] -> 2 Sodium [cytosol] + L-methionine [cytosol] + Chloride [cytosol] | several | - | SLC6A14 | 18195088
METyLATthc: transport of Methionine by y+LAT1 or y+LAT2 with co-transporter of h in small intestine and kidney | H+ [extracellular space] + L-argininium(1+) [cytosol] + L-methionine [extracellular space] -> H+ [cytosol] + L-argininium(1+) [extracellular space] + L-methionine [cytosol] | several | - | (SLC7A7 or SLC7A6) and (SLC3A2) | 11546643, 18195088
LYSATB0tc: transport of L-Lysine into the intestinal cells by ATB0 transporter | 2 Sodium [extracellular space] + L-lysinium(1+) [extracellular space] + Chloride [extracellular space] -> 2 Sodium [cytosol] + L-lysinium(1+) [cytosol] + Chloride [cytosol] | several | - | SLC6A14 | 18195088
r2535: Major Facilitator(MFS) TCDB:2.A.1.44.1 | L-homoserine [extracellular space] <-> L-homoserine [cytosol] | several | - | SLC43A1 | 10049700, 10574970, 11389679, 11557028, 11564694, 12824232, 12930836, 14574404, 16288981, 911815
CYSATB0tc: transport of L-Cysteine into the intestinal cells by ATB0 transporter | 2 Sodium [extracellular space] + L-cysteine [extracellular space] + Chloride [extracellular space] -> 2 Sodium [cytosol] + L-cysteine [cytosol] + Chloride [cytosol] | several | - | SLC6A14 | 18195088
ASNATB0tc: transport of L-Asparagine into the intestinal cells by ATB0 transporter | 2 Sodium [extracellular space] + L-asparagine [extracellular space] + Chloride [extracellular space] -> 2 Sodium [cytosol] + L-asparagine [cytosol] + Chloride [cytosol] | several | - | SLC6A14 | 18195088
ALAATB0tc: transport of L-Alanine into the intestinal cells by ATB0 transporter | 2 Sodium [extracellular space] + L-alanine [extracellular space] + Chloride [extracellular space] -> 2 Sodium [cytosol] + L-alanine [cytosol] + Chloride [cytosol] | several | - | SLC6A14 | 18195088
4HPROLTASCT1: exit of hydroxy-prloine across the basolateral surface of enterocytes | Sodium [extracellular space] + L-alanine [extracellular space] + trans-4-hydroxy-L-proline [cytosol] -> Sodium [cytosol] + L-alanine [cytosol] + trans-4-hydroxy-L-proline [extracellular space] | several | - | SLC1A4 | 14502423, 17475673
4OHPROIMINOtc: transport of L-OH-Proline by the apical IMINO amino acid transporters in kidney and intestine | 2 Sodium [extracellular space] + Chloride [extracellular space] + trans-4-hydroxy-L-proline [extracellular space] -> 2 Sodium [cytosol] + Chloride [cytosol] + trans-4-hydroxy-L-proline [cytosol] | several | - | SLC6A20 and CLTRN | 19657969, 15632147, 18195088, 18400692, 19184091, 16052352
4HPRO_LTte: Transport of trans-4-hydroxy-L-proline | trans-4-hydroxy-L-proline [extracellular space] <-> trans-4-hydroxy-L-proline [mitochondrion] | several | - | - | -
It: Iodide uniport | iodide [extracellular space] <-> iodide [cytosol] | several | - | SLC5A8 | 1217270
NAIt: Na+ / iodide cotransport | 2 Sodium [extracellular space] + iodide [extracellular space] <-> 2 Sodium [cytosol] + iodide [cytosol] | several | - | SLC5A5 | 10893432, 11034615, 12679487, 12748858, 15546855, 8559252, 8806637, 9341168
CLOHtex2: chloride transport via hydroxide countertransport (2:1) | H2O [cytosol] + 2 Chloride [extracellular space] -> H2O [extracellular space] + 2 Chloride [cytosol] | several | - | (SLC26A6) or (SLC26A6) or (SLC26A6) | 12759755
CLOXAtex2: chloride transport via oxalate countertransport (2:1) | 2 Chloride [extracellular space] + oxalate(2-) [cytosol] -> 2 Chloride [cytosol] + oxalate(2-) [extracellular space] | several | - | (SLC26A6) or (SLC26A6) or (SLC26A6) | 12759755
OXAHCOtex: oxalate transport via bicarbonate countertransport | 2 Bicarbonate [cytosol] + oxalate(2-) [extracellular space] -> 2 Bicarbonate [extracellular space] + oxalate(2-) [cytosol] | several | - | (SLC26A2) or (SLC26A1) or (SLC26A1) or (SLC26A1) or (SLC26A3) | 12759755
LEUKTRC4t: leukotriene C4 transport via bicarbonate countertransport | Bicarbonate [cytosol] + leukotriene C4(2-) [extracellular space] <-> Bicarbonate [extracellular space] + leukotriene C4(2-) [cytosol] | several | - | (SLCO1B1) or (SLCO1B3) | 10358072, 12507753, 9334206
PROSTGD2t: prostaglandin transport via bicarbonate countertransport | Bicarbonate [cytosol] + prostaglandin D2(1-) [extracellular space] <-> Bicarbonate [extracellular space] + prostaglandin D2(1-) [cytosol] | several | - | SLCO2A1 | 12507753, 8787677, 9334206
PROSTGE1t: prostaglandin transport via bicarbonate countertransport | Bicarbonate [cytosol] + prostaglandin E1(1-) [extracellular space] <-> Bicarbonate [extracellular space] + prostaglandin E1(1-) [cytosol] | several | - | SLCO2A1 | 12507753, 8787677, 9334206
PROSTGE2t: prostaglandin transport via bicarbonate countertransport | Bicarbonate [cytosol] + prostaglandin E2(1-) [extracellular space] <-> Bicarbonate [extracellular space] + prostaglandin E2(1-) [cytosol] | several | - | (SLCO4A1) or (SLCO2A1) or (SLCO3A1) or (SLCO1A2) | 12507753, 8787677, 9334206
PROSTGH2t: Prostaglandin H2 transport | Bicarbonate [cytosol] + prostaglandin H2(1-) [extracellular space] <-> Bicarbonate [extracellular space] + prostaglandin H2(1-) [cytosol] | several | - | - | 12827517, 12883891, 9187257
PROSTGI2t: Prostaglandin I2 transport | Bicarbonate [cytosol] + prostaglandin I2(1-) [extracellular space] <-> Bicarbonate [extracellular space] + prostaglandin I2(1-) [cytosol] | several | - | - | 12827517, 12883891, 9187257
TCHOLAt: taurocholate transport via bicarbonate countertransport | Bicarbonate [cytosol] + taurocholate [extracellular space] <-> Bicarbonate [extracellular space] + taurocholate [cytosol] | several | - | (SLCO4A1) or (SLCO1A2) or (SLCO1B3) or (SLCO1B1) | 12507753, 9007731, 9334206
THYOXt: T4 transport via bicarbonate countertransport | Bicarbonate [cytosol] + L-thyroxine [extracellular space] <-> Bicarbonate [extracellular space] + L-thyroxine [cytosol] | several | - | (SLCO1C1) or (SLCO1A2) or (SLCO4A1) or (SLCO1B1) | 12507753, 9007731, 9334206
TRIODTHYt: T3 transport via bicarbonate countertransport | Bicarbonate [cytosol] + 3,3',5-triiodo-L-thyronine [extracellular space] <-> Bicarbonate [extracellular space] + 3,3',5-triiodo-L-thyronine [cytosol] | several | - | (SLCO1B3) or (SLCO4A1) or (SLCO1B1) or (SLCO1A2) or (SLCO1C1) | 12507753, 9007731, 9334206
r1538: Anion Exchanger (AE) TCDB:2.A.31.2.8 | Bicarbonate [extracellular space] + 2 Sodium [extracellular space] -> Bicarbonate [cytosol] + 2 Sodium [cytosol] | several | - | SLC4A5 | 14722772
SO4HCOtex: sulfate transport via bicarbonate countertransport | 2 Bicarbonate [cytosol] + sulfate [extracellular space] -> 2 Bicarbonate [extracellular space] + sulfate [cytosol] | several | - | (SLC26A7) or (SLC26A9) or (SLC26A2) or (SLC26A7) or (SLC26A8) or (SLC26A11) or (SLC26A1) or (SLC26A8) or (SLC26A1) or (SLC26A1) or (SLC26A9) or (SLC26A3) | 12759755
r2312: Resistance-Nodulation-Cell Division (RND) TCDB:2.A.60.1.14 | Bicarbonate [cytosol] + Reduced glutathione [cytosol] + dopaminium(1+) [extracellular space] <-> Bicarbonate [extracellular space] + dopaminium(1+) [cytosol] + Reduced glutathione [extracellular space] | several | - | SLCO1A2 | 14579113
DOPAt4_2_r: Dopamine reversible transport in via sodium symport (1:2) | 2 Sodium [extracellular space] + dopaminium(1+) [extracellular space] <-> 2 Sodium [cytosol] + dopaminium(1+) [cytosol] | several | - | (SLC6A2) or (SLC6A3) | 12719981
DOPAtu: Dopamine uniport | dopaminium(1+) [extracellular space] <-> dopaminium(1+) [cytosol] | several | - | (SLC22A3) or (SLC22A2) or (SLC22A2) or (SLC22A5) | 12883891
DOPAVESSEC: Dopamine secretion via secretory vesicle (ATP driven) | H2O [cytosol] + ATP [cytosol] + dopaminium(1+) [cytosol] -> ADP [cytosol] + H+ [cytosol] + phosphate [cytosol] + dopaminium(1+) [extracellular space] | several | - | (SLC18A1) or (SLC18A2) | 12827358, 15383652
r2313: Resistance-Nodulation-Cell Division (RND) TCDB:2.A.60.1.2 | Bicarbonate [cytosol] + arachidonate [extracellular space] + Reduced glutathione [cytosol] <-> Bicarbonate [extracellular space] + arachidonate [cytosol] + Reduced glutathione [extracellular space] | several | - | SLCO2A1 | 11076394, 11076396, 14579113
ARACHDt2: fatty acid transport via diffusion | arachidonate [extracellular space] <-> arachidonate [cytosol] | several | - | SLC27A5 | 11788354, 12864740
FATP5t: fatty acid electroneutral transport | Sodium [cytosol] + arachidonate [cytosol] <-> Sodium [extracellular space] + arachidonate [extracellular space] | several | - | SLC27A5 | 10479480, 12856180, 15522816
r2218: Resistance-Nodulation-Cell Division (RND) TCDB:2.A.60.1.5 | Bicarbonate [cytosol] + arachidonate [extracellular space] + glutathionyl-leuc4 [cytosol] -> Bicarbonate [extracellular space] + arachidonate [cytosol] + glutathionyl-leuc4 [extracellular space] | several | - | SLCO1B1 | 11076396, 14579113 Closed in the default model.
r1514: ATP-binding Cassette (ABC) TCDB:3.A.1.211.1 | H2O [cytosol] + ATP [cytosol] + arachidonate [cytosol] -> ADP [cytosol] + H+ [cytosol] + phosphate [cytosol] + arachidonate [extracellular space] | several | - | ABCA1 | 16858612
r2219: Resistance-Nodulation-Cell Division (RND) TCDB:2.A.60.1.5 | Bicarbonate [cytosol] + arachidonate [extracellular space] + S-glutathionyl-2-4-dinitrobenzene [cytosol] -> Bicarbonate [extracellular space] + arachidonate [cytosol] + S-glutathionyl-2-4-dinitrobenzene [extracellular space] | several | - | SLCO1B1 | 11076396, 14579113 Closed in the default model.
r2314: Resistance-Nodulation-Cell Division (RND) TCDB:2.A.60.1.2 | Bicarbonate [cytosol] + Reduced glutathione [cytosol] + Leukotriene D4 [extracellular space] <-> Bicarbonate [extracellular space] + Reduced glutathione [extracellular space] + Leukotriene D4 [cytosol] | several | - | SLCO2A1 | 11076394, 11076396, 14579113
r2315: Resistance-Nodulation-Cell Division (RND) TCDB:2.A.60.1.2 | Bicarbonate [cytosol] + Reduced glutathione [cytosol] + 20-hydroxy-arachidonate [extracellular space] <-> Bicarbonate [extracellular space] + Reduced glutathione [extracellular space] + 20-hydroxy-arachidonate [cytosol] | several | - | SLCO2A1 | 11076394, 11076396, 14579113
r2346: Organic anion transporter 5 Utilized transport | 20-hydroxy-arachidonate [extracellular space] <-> 20-hydroxy-arachidonate [cytosol] | several | - | SLC22A10 | 11023036, 12739169, 12856180, 12883891, 1554704, 18021224, 4553030, 793184, 8725559, 8781017
r2316: Resistance-Nodulation-Cell Division (RND) TCDB:2.A.60.1.2 | Bicarbonate [cytosol] + Reduced glutathione [cytosol] + leukotriene A4(1-) [extracellular space] <-> Bicarbonate [extracellular space] + leukotriene A4(1-) [cytosol] + Reduced glutathione [extracellular space] | several | - | SLCO2A1 | 11076394, 11076396, 14579113
r2317: Resistance-Nodulation-Cell Division (RND) TCDB:2.A.60.1.2 | Bicarbonate [cytosol] + Reduced glutathione [cytosol] + leukotriene B4(1-) [extracellular space] <-> Bicarbonate [extracellular space] + Reduced glutathione [extracellular space] + leukotriene B4(1-) [cytosol] | several | - | SLCO2A1 | 11076394, 11076396, 14579113
r2318: Resistance-Nodulation-Cell Division (RND) TCDB:2.A.60.1.2 | Bicarbonate [cytosol] + Reduced glutathione [cytosol] + leukotriene F4 [extracellular space] <-> Bicarbonate [extracellular space] + Reduced glutathione [extracellular space] + leukotriene F4 [cytosol] | several | - | SLCO2A1 | 11076394, 11076396, 14579113
r2319: Resistance-Nodulation-Cell Division (RND) TCDB:2.A.60.1.2 | Bicarbonate [cytosol] + Reduced glutathione [cytosol] + prostaglandin A1(1-) [extracellular space] <-> Bicarbonate [extracellular space] + Reduced glutathione [extracellular space] + prostaglandin A1(1-) [cytosol] | several | - | SLCO2A1 | 11076394, 11076396, 14579113
r2354: Organic anion transporter 5 Utilized transport | prostaglandin A1(1-) [extracellular space] <-> prostaglandin A1(1-) [cytosol] | several | - | SLC22A10 | 11023036, 12739169, 12856180, 12883891, 1554704, 18021224, 4553030, 793184, 8725559, 8781017
r2320: Resistance-Nodulation-Cell Division (RND) TCDB:2.A.60.1.2 | Bicarbonate [cytosol] + Reduced glutathione [cytosol] + prostaglandin-a2 [extracellular space] <-> Bicarbonate [extracellular space] + Reduced glutathione [extracellular space] + prostaglandin-a2 [cytosol] | several | - | SLCO2A1 | 11076394, 11076396, 14579113
r2355: Organic anion transporter 5 Utilized transport | prostaglandin-a2 [extracellular space] <-> prostaglandin-a2 [cytosol] | several | - | SLC22A10 | 11023036, 12739169, 12856180, 12883891, 1554704, 18021224, 4553030, 793184, 8725559, 8781017
r2321: Resistance-Nodulation-Cell Division (RND) TCDB:2.A.60.1.2 | Bicarbonate [cytosol] + Reduced glutathione [cytosol] + prostaglandin-b1 [extracellular space] <-> Bicarbonate [extracellular space] + Reduced glutathione [extracellular space] + prostaglandin-b1 [cytosol] | several | - | SLCO2A1 | 11076394, 11076396, 14579113
r2356: Organic anion transporter 5 Utilized transport | prostaglandin-b1 [extracellular space] <-> prostaglandin-b1 [cytosol] | several | - | SLC22A10 | 11023036, 12739169, 12856180, 12883891, 1554704, 18021224, 4553030, 793184, 8725559, 8781017
r2322: Resistance-Nodulation-Cell Division (RND) TCDB:2.A.60.1.2 | Bicarbonate [cytosol] + Reduced glutathione [cytosol] + prostaglandin-b2 [extracellular space] <-> Bicarbonate [extracellular space] + Reduced glutathione [extracellular space] + prostaglandin-b2 [cytosol] | several | - | SLCO2A1 | 11076394, 11076396, 14579113
r2357: Organic anion transporter 5 Utilized transport | prostaglandin-b2 [extracellular space] <-> prostaglandin-b2 [cytosol] | several | - | SLC22A10 | 11023036, 12739169, 12856180, 12883891, 1554704, 18021224, 4553030, 793184, 8725559, 8781017
r2323: Resistance-Nodulation-Cell Division (RND) TCDB:2.A.60.1.2 | Bicarbonate [cytosol] + Reduced glutathione [cytosol] + prostaglandin C1(1-) [extracellular space] <-> Bicarbonate [extracellular space] + Reduced glutathione [extracellular space] + prostaglandin C1(1-) [cytosol] | several | - | SLCO2A1 | 11076394, 11076396, 14579113
r2358: Organic anion transporter 5 Utilized transport | prostaglandin C1(1-) [extracellular space] <-> prostaglandin C1(1-) [cytosol] | several | - | SLC22A10 | 11023036, 12739169, 12856180, 12883891, 1554704, 18021224, 4553030, 793184, 8725559, 8781017
r2324: Resistance-Nodulation-Cell Division (RND) TCDB:2.A.60.1.2 | Bicarbonate [cytosol] + Reduced glutathione [cytosol] + prostaglandin-c2 [extracellular space] <-> Bicarbonate [extracellular space] + Reduced glutathione [extracellular space] + prostaglandin-c2 [cytosol] | several | - | SLCO2A1 | 11076394, 11076396, 14579113
r2359: Organic anion transporter 5 Utilized transport | prostaglandin-c2 [extracellular space] <-> prostaglandin-c2 [cytosol] | several | - | SLC22A10 | 11023036, 12739169, 12856180, 12883891, 1554704, 18021224, 4553030, 793184, 8725559, 8781017
r2325: Resistance-Nodulation-Cell Division (RND) TCDB:2.A.60.1.2 | Bicarbonate [cytosol] + Reduced glutathione [cytosol] + prostaglandin-d1 [extracellular space] <-> Bicarbonate [extracellular space] + Reduced glutathione [extracellular space] + prostaglandin-d1 [cytosol] | several | - | SLCO2A1 | 11076394, 11076396, 14579113
r2360: Organic anion transporter 5 Utilized transport | prostaglandin-d1 [extracellular space] <-> prostaglandin-d1 [cytosol] | several | - | SLC22A10 | 11023036, 12739169, 12856180, 12883891, 1554704, 18021224, 4553030, 793184, 8725559, 8781017
r2326: Resistance-Nodulation-Cell Division (RND) TCDB:2.A.60.1.2 | Bicarbonate [cytosol] + Reduced glutathione [cytosol] + prostaglandin D2(1-) [extracellular space] <-> Bicarbonate [extracellular space] + Reduced glutathione [extracellular space] + prostaglandin D2(1-) [cytosol] | several | - | SLCO2A1 | 11076394, 11076396, 14579113
r2327: Resistance-Nodulation-Cell Division (RND) TCDB:2.A.60.1.2 | Bicarbonate [cytosol] + Reduced glutathione [cytosol] + prostaglandin-d3 [extracellular space] <-> Bicarbonate [extracellular space] + Reduced glutathione [extracellular space] + prostaglandin-d3 [cytosol] | several | - | SLCO2A1 | 11076394, 11076396, 14579113
r2362: Organic anion transporter 5 Utilized transport | prostaglandin-d3 [extracellular space] <-> prostaglandin-d3 [cytosol] | several | - | SLC22A10 | 11023036, 12739169, 12856180, 12883891, 1554704, 18021224, 4553030, 793184, 8725559, 8781017
r2328: Resistance-Nodulation-Cell Division (RND) TCDB:2.A.60.1.2 | Bicarbonate [cytosol] + Reduced glutathione [cytosol] + prostaglandin E1(1-) [extracellular space] <-> Bicarbonate [extracellular space] + prostaglandin E1(1-) [cytosol] + Reduced glutathione [extracellular space] | several | - | SLCO2A1 | 11076394, 11076396, 14579113
r2329: Resistance-Nodulation-Cell Division (RND) TCDB:2.A.60.1.2 | Bicarbonate [cytosol] + Reduced glutathione [cytosol] + prostaglandin-e3 [extracellular space] <-> Bicarbonate [extracellular space] + Reduced glutathione [extracellular space] + prostaglandin-e3 [cytosol] | several | - | SLCO2A1 | 11076394, 11076396, 14579113
r2364: Organic anion transporter 5 Utilized transport | prostaglandin-e3 [extracellular space] <-> prostaglandin-e3 [cytosol] | several | - | SLC22A10 | 11023036, 12739169, 12856180, 12883891, 1554704, 18021224, 4553030, 793184, 8725559, 8781017
r2330: Resistance-Nodulation-Cell Division (RND) TCDB:2.A.60.1.2 | Bicarbonate [cytosol] + Reduced glutathione [cytosol] + prostaglandin-f1alpha [extracellular space] <-> Bicarbonate [extracellular space] + Reduced glutathione [extracellular space] + prostaglandin-f1alpha [cytosol] | several | - | SLCO2A1 | 11076394, 11076396, 14579113
r2365: Organic anion transporter 5 Utilized transport | prostaglandin-f1alpha [extracellular space] <-> prostaglandin-f1alpha [cytosol] | several | - | SLC22A10 | 11023036, 12739169, 12856180, 12883891, 1554704, 18021224, 4553030, 793184, 8725559, 8781017
r2331: Resistance-Nodulation-Cell Division (RND) TCDB:2.A.60.1.2 | Bicarbonate [cytosol] + Reduced glutathione [cytosol] + prostaglandin F2alpha(1-) [extracellular space] <-> Bicarbonate [extracellular space] + prostaglandin F2alpha(1-) [cytosol] + Reduced glutathione [extracellular space] | several | - | SLCO2A1 | 11076394, 11076396, 14579113
r2332: Resistance-Nodulation-Cell Division (RND) TCDB:2.A.60.1.2 | Bicarbonate [cytosol] + Reduced glutathione [cytosol] + prostaglandin-f2beta [extracellular space] <-> Bicarbonate [extracellular space] + Reduced glutathione [extracellular space] + prostaglandin-f2beta [cytosol] | several | - | SLCO2A1 | 11076394, 11076396, 14579113
r2366: Organic anion transporter 5 Utilized transport | prostaglandin-f2beta [extracellular space] <-> prostaglandin-f2beta [cytosol] | several | - | SLC22A10 | 11023036, 12739169, 12856180, 12883891, 1554704, 18021224, 4553030, 793184, 8725559, 8781017
r2333: Resistance-Nodulation-Cell Division (RND) TCDB:2.A.60.1.2 | Bicarbonate [cytosol] + Reduced glutathione [cytosol] + prostaglandin-g2 [extracellular space] <-> Bicarbonate [extracellular space] + Reduced glutathione [extracellular space] + prostaglandin-g2 [cytosol] | several | - | SLCO2A1 | 11076394, 11076396, 14579113
r2367: Organic anion transporter 5 Utilized transport | prostaglandin-g2 [extracellular space] <-> prostaglandin-g2 [cytosol] | several | - | SLC22A10 | 11023036, 12739169, 12856180, 12883891, 1554704, 18021224, 4553030, 793184, 8725559, 8781017
r2334: Resistance-Nodulation-Cell Division (RND) TCDB:2.A.60.1.2 | Bicarbonate [cytosol] + Reduced glutathione [cytosol] + prostaglandin H2(1-) [extracellular space] <-> Bicarbonate [extracellular space] + Reduced glutathione [extracellular space] + prostaglandin H2(1-) [cytosol] | several | - | SLCO2A1 | 11076394, 11076396, 14579113
r2335: Resistance-Nodulation-Cell Division (RND) TCDB:2.A.60.1.2 | Bicarbonate [cytosol] + Reduced glutathione [cytosol] + prostaglandin I2(1-) [extracellular space] <-> Bicarbonate [extracellular space] + Reduced glutathione [extracellular space] + prostaglandin I2(1-) [cytosol] | several | - | SLCO2A1 | 11076394, 11076396, 14579113
HCO3_NAt: bicarbonate transport (Na/HCO3 cotransport) | Bicarbonate [extracellular space] + Sodium [extracellular space] <-> Bicarbonate [cytosol] + Sodium [cytosol] | several | - | SLC4A7 | 10993873, 14722772
r2146: Resistance-Nodulation-Cell Division (RND) TCDB:2.A.60.1.14 | Bicarbonate [cytosol] + Reduced glutathione [cytosol] + ursodeoxycholate [extracellular space] -> Bicarbonate [extracellular space] + Reduced glutathione [extracellular space] + ursodeoxycholate [cytosol] | several | - | SLCO1A2 | 11076394, 11076396, 14579113 Closed in the default model.
3HCO3_NAt: Bicarbonate transport (Na/HCO3 1:3 cotransport) | 3 Bicarbonate [extracellular space] + Sodium [extracellular space] <-> 3 Bicarbonate [cytosol] + Sodium [cytosol] | several | - | SLC4A5 or SLC4A4 or SLC4A5 or SLC4A5 or SLC4A5 | 11875267, 18077606